Fatty acid elongation in Yarrowia lipolytica
Subsystem of Genome-scale model of Yarrowia lipolytica W29 (yhong075-sketch/iyali26_gem), a genome-scale metabolic model of Yarrowia lipolytica. It holds 34 reactions and 6 genes.

reaction | equation | compartment | EC | gene rule | PMID
R297: fatty-acid--CoA ligase (decanoate) | CoA + ATP + decanoate -> decanoyl-CoA + AMP + diphosphate | peroxisome | 6.2.1.3, 6.2.1.2 | YALI1_E19172g | -
R298: fatty-acid--CoA ligase (dodecanoate) | CoA + ATP + laurate -> lauroyl-CoA + AMP + diphosphate | peroxisome | - | YALI1_E19172g | -
R299: fatty-acid--CoA ligase (hexadecanoate) | CoA + ATP + palmitate -> palmitoyl-CoA + AMP + diphosphate | peroxisome | 6.2.1.3 | YALI1_E19172g | -
R300: fatty-acid--CoA ligase (octanoate) | CoA + ATP + octanoate -> octanoyl-CoA + AMP + diphosphate | peroxisome | 6.2.1.3, 6.2.1.2, 6.2.1.1 | YALI1_E19172g | -
R301: fatty-acid--CoA ligase (tetradecanoate) | CoA + ATP + myristate -> myristoyl-CoA + AMP + diphosphate | peroxisome | 6.2.1.3, 6.2.1.- | YALI1_E19172g | -
R1406: elongase I (3-oxotetradecanoyl-CoA) | lauroyl-CoA + malonyl-CoA -> CoA + CO2 + 3-oxotetradecanoyl-CoA | endosomal membrane | 2.3.1.199, 2.3.1.- | YALI1_B26350g | -
R1413: B-ketoacyl-CoA reductase ((S)-3-hydroxytetradecanoyl-CoA) | H+_p+1 + 3-oxotetradecanoyl-CoA + NADPH -> NADP(+)_C21H28N7O17P3 + (S)-3-hydroxytetradecanoyl-CoA | endosomal membrane | 1.1.1.330 | COBRAProtein882 | -
R1420: B-hydroxyacyl-CoA dehydratase (trans-tetradec-2-enoyl-CoA) | (S)-3-hydroxytetradecanoyl-CoA <-> H2O + trans-tetradec-2-enoyl-CoA + 4 H+_p+1 | endosomal membrane | 4.2.1.74, 4.2.1.134 | YALI1_F15781g | -
R1427: trans-2-enoyl-CoA reductase (n-C14:0CoA) | 5 H+_p+1 + NADPH + trans-tetradec-2-enoyl-CoA -> myristoyl-CoA + NADP(+)_C21H28N7O17P3 | endosomal membrane | 1.3.1.93 | YALI1_A05116g | -
R1407: elongase I (3-oxopalmitoyl-CoA) | malonyl-CoA + myristoyl-CoA -> 4 H+_p+1 + CoA + CO2 + 3-oxopalmitoyl-CoA | endosomal membrane | 2.3.1.199, 2.3.1.- | YALI1_B26350g | -
R1414: B-ketoacyl-CoA reductase ((S)-3-hydroxypalmitoyl-CoA) | 5 H+_p+1 + 3-oxopalmitoyl-CoA + NADPH -> NADP(+)_C21H28N7O17P3 + (S)-3-hydroxypalmitoyl-CoA | endosomal membrane | 1.1.1.330 | COBRAProtein882 | -
R1421: B-hydroxyacyl-CoA dehydratase (trans-hexadec-2-enoyl-CoA) | (S)-3-hydroxypalmitoyl-CoA <-> H2O + trans-hexadec-2-enoyl-CoA | endosomal membrane | 4.2.1.74, 4.2.1.134 | YALI1_F15781g | -
R1428: trans-2-enoyl-CoA reductase (n-C16:0CoA) | H+_p+1 + NADPH + trans-hexadec-2-enoyl-CoA -> palmitoyl-CoA + NADP(+)_C21H28N7O17P3 | endosomal membrane | 1.3.1.93 | YALI1_A05116g | -
R1408: elongase II (3-oxooctadecanoyl-CoA) | malonyl-CoA + palmitoyl-CoA -> CoA + CO2 + 3-oxooctadecanoyl-CoA | endosomal membrane | 2.3.1.199, 2.3.1.- | YALI1_B26350g | -
R1415: B-ketoacyl-CoA reductase (3-hydroxyoctadecanoyl-CoA) | H+_p+1 + 3-oxooctadecanoyl-CoA + NADPH -> NADP(+)_C21H28N7O17P3 + 3-hydroxyoctadecanoyl-CoA | endosomal membrane | 1.1.1.330 | COBRAProtein882 | -
R1422: B-hydroxyacyl-CoA dehydratase (trans-octadec-2-enoyl-CoA) | 3-hydroxyoctadecanoyl-CoA <-> H2O + trans-octadec-2-enoyl-CoA | endosomal membrane | 4.2.1.74, 4.2.1.134 | YALI1_F15781g | -
R1429: trans-2-enoyl-CoA reductase (n-C18:0CoA) | H+_p+1 + NADPH + trans-octadec-2-enoyl-CoA -> stearoyl-CoA + NADP(+)_C21H28N7O17P3 | endosomal membrane | 1.3.1.93 | YALI1_A05116g | -
R1409: elongase II or III (3-oxoicosanoyl-CoA) | malonyl-CoA + stearoyl-CoA -> CoA + CO2 + 3-oxoicosanoyl-CoA | endosomal membrane | 2.3.1.199, 2.3.1.- | YALI1_B26350g | -
R1416: B-ketoacyl-CoA reductase (3-hydroxyicosanoyl-CoA) | H+_p+1 + 3-oxoicosanoyl-CoA + NADPH -> NADP(+)_C21H28N7O17P3 + 3-hydroxyicosanoyl-CoA | endosomal membrane | 1.1.1.330 | COBRAProtein882 | -
R1423: B-hydroxyacyl-CoA dehydratase (trans-icos-2-enoyl-CoA) | 3-hydroxyicosanoyl-CoA <-> H2O + trans-icos-2-enoyl-CoA | endosomal membrane | 4.2.1.74, 4.2.1.134 | YALI1_F15781g | -
R1430: trans-2-enoyl-CoA reductase (n-C20:0CoA) | H+_p+1 + NADPH + trans-icos-2-enoyl-CoA -> icosanoyl-CoA + NADP(+)_C21H28N7O17P3 | endosomal membrane | 1.3.1.93 | YALI1_A05116g | -
R1410: elongase II or III (3-oxodocosanoyl-CoA) | H+_p+1 + malonyl-CoA + icosanoyl-CoA -> CoA + CO2 + 3-oxodocosanoyl-CoA | endosomal membrane | 2.3.1.199, 2.3.1.- | YALI1_B26350g | -
R1417: B-ketoacyl-CoA reductase (3-hydroxydocosanoyl-CoA) | H+_p+1 + 3-oxodocosanoyl-CoA + NADPH -> NADP(+)_C21H28N7O17P3 + 3-hydroxydocosanoyl-CoA | endosomal membrane | 1.1.1.330 | COBRAProtein882 | -
R1424: B-hydroxyacyl-CoA dehydratase (trans-docos-2-enoyl-CoA) | 3-hydroxydocosanoyl-CoA <-> H2O + trans-docos-2-enoyl-CoA | endosomal membrane | 4.2.1.74, 4.2.1.134 | YALI1_F15781g | -
R1431: trans-2-enoyl-CoA reductase (n-C22:0CoA) | H+_p+1 + NADPH + trans-docos-2-enoyl-CoA -> docosanoyl-CoA + NADP(+)_C21H28N7O17P3 | endosomal membrane | 1.3.1.93 | YALI1_A05116g | -
R1411: elongase II or III (3-oxotetracosanoyl-CoA) | malonyl-CoA + docosanoyl-CoA -> CoA + CO2 + 3-oxotetracosanoyl-CoA | endosomal membrane | 2.3.1.199, 2.3.1.- | YALI1_B26350g | -
R1418: B-ketoacyl-CoA reductase (3-hydroxytetracosanoyl-CoA) | H+_p+1 + 3-oxotetracosanoyl-CoA + NADPH -> NADP(+)_C21H28N7O17P3 + 3-hydroxytetracosanoyl-CoA | endosomal membrane | 1.1.1.330 | COBRAProtein882 | -
R1425: B-hydroxyacyl-CoA dehydratase (trans-tetracos-2-enoyl-CoA) | 3-hydroxytetracosanoyl-CoA <-> H2O + trans-tetracos-2-enoyl-CoA | endosomal membrane | 4.2.1.74, 4.2.1.134 | YALI1_F15781g | -
R1432: trans-2-enoyl-CoA reductase (n-C24:0CoA) | H+_p+1 + NADPH + trans-tetracos-2-enoyl-CoA -> tetracosanoyl-CoA + NADP(+)_C21H28N7O17P3 | endosomal membrane | 1.3.1.93 | YALI1_A05116g | -
R1412: elongase III (3-oxohexacosanoyl-CoA) | malonyl-CoA + tetracosanoyl-CoA -> CoA + CO2 + 3-oxohexacosanoyl-CoA | endosomal membrane | 2.3.1.199, 2.3.1.- | YALI1_B26350g | -
R1419: B-ketoacyl-CoA reductase ((S)-3-hydroxyhexacosanoyl-CoA) | H+_p+1 + 3-oxohexacosanoyl-CoA + NADPH -> NADP(+)_C21H28N7O17P3 + (S)-3-hydroxyhexacosanoyl-CoA | endosomal membrane | 1.1.1.330 | COBRAProtein882 | -
R1426: B-hydroxyacyl-CoA dehydratase (trans-hexacos-2-enoyl-CoA) | (S)-3-hydroxyhexacosanoyl-CoA <-> H2O + trans-hexacos-2-enoyl-CoA | endosomal membrane | 4.2.1.74, 4.2.1.134 | YALI1_F15781g | -
R1433: trans-2-enoyl-CoA reductase (n-C26:0CoA) | H+_p+1 + NADPH + trans-hexacos-2-enoyl-CoA -> NADP(+)_C21H28N7O17P3 + hexacosanoyl-CoA | endosomal membrane | 1.3.1.93 | YALI1_A05116g | -
R1869: oleoyl-CoA desaturase (n-C18:1CoA - n-C18:2CoA), ER membrane | oleoyl-CoA + oxygen + NADH -> 2 H2O + NAD + linoleoyl-CoA | endosomal membrane | 1.14.19.1 | YALI1_C07638g | -